Glycerophospholipid metabolism in Gardnerella vaginalis
Subsystem of 2702.484 (emmamglass/bacterialvaginosis_interactions), a genome-scale metabolic model of Gardnerella vaginalis. It holds 8 reactions and 7 genes.
The model file names no subsystems; reactions are grouped by the subsystem or pathway that their identifiers have in BiGG, VMH, KEGG or MetaCyc, so a group may be only a fragment of its pathway.
The model names genes by KEGG entries, such as xph:XppCFBP6546_13635. These are probably homologs, not this organism's own genes.

1. cardiolipin synthase, EC 2.7.8.-
   2 Phosphatidylglycerol <=> Glycerol + Cardiolipin  (cytosol)
   Genes: xph:XppCFBP6546_13635

2. Cdp-Diacylglycerol:Phosphatidylglycerol 3-Phosphatidyltransferase, EC 2.7.8.-
   CDP-diacylglycerol + Phosphatidylglycerol <=> Cardiolipin + CMP + H+  (cytosol)
   Genes: gva:HMPREF0424_0802

3. 1.1.1.8-RXN, EC 1.1.1.94
   NAD + Glycerol-3-phosphate <=> NADH + H+ + Glycerone-phosphate  (cytosol)
   Genes: gva:HMPREF0424_1234

4. Glycerol-3-Phosphate Dehydrogenase (Nad(P)+)-(Nadp), EC 1.1.1.94
   NADP + Glycerol-3-phosphate <=> NADPH + H+ + Glycerone-phosphate  (cytosol)
   Genes: gva:HMPREF0424_1234

5. CTP:phosphatidate cytidyltransferase, EC 2.7.7.41
   CTP + 1,2-diacyl-sn-glycerol 3-phosphate <=> PPi + CDP-diacylglycerol  (cytosol)
   Genes: gva:HMPREF0424_0805

6. CDPdiacylglycerol:sn-glycerol-3-phosphate 3-phosphatidyltransferase, EC 2.7.8.5
   Glycerol-3-phosphate + CDP-diacylglycerol <=> CMP + Phosphatidylglycerophosphate + H+  (cytosol)
   Genes: gva:HMPREF0424_1023 or gva:HMPREF0424_0840

7. Phsophatidyl-L-serine carboxy-lyase, EC 4.1.1.65
   ps_BS + H+ <=> Phosphatidylethanolamine + CO2  (cytosol)
   Genes: tts:Ththe16_1193

8. CTP:sn-glycerol-3-phosphate cytidylyltransferase, EC 2.7.7.39
   CTP + Glycerol-3-phosphate <=> CDPglycerol + PPi  (cytosol)

Genes: gva:HMPREF0424_1023, gva:HMPREF0424_0840, xph:XppCFBP6546_13635, gva:HMPREF0424_1234, gva:HMPREF0424_0805, tts:Ththe16_1193, gva:HMPREF0424_0802